Folate biosynthesis - Neisseria meningitidis 8013 (serogroup C)
KEGG pathway nmt00790
Organism: Neisseria meningitidis 8013 (serogroup C) (Prokaryotes > Bacteria > Betaproteobacteria > Neisseria)
Genes are placed on KEGG's reference pathway by orthology. The organism may not use every step.
Class: Metabolism > Metabolism of cofactors and vitamins

[Tetrahydrofolate biosynthesis, GTP => THF (module M00126, complete in this genome)]
(1) GTP => Formamidopyrimidine nucleoside triphosphate. GTP + H2O <=> Formamidopyrimidine nucleoside triphosphate (R00428, EC 3.5.4.16). Catalysed by GTP cyclohydrolase IB: NMV_1593.
(2) Formamidopyrimidine nucleoside triphosphate => 2,5-Diaminopyrimidine nucleoside triphosphate. Formamidopyrimidine nucleoside triphosphate + H2O <=> 2,5-Diaminopyrimidine nucleoside triphosphate + Formate (R05046, EC 3.5.4.16). Catalysed by GTP cyclohydrolase IB: NMV_1593.
(3) 2,5-Diaminopyrimidine nucleoside triphosphate <=> 2,5-Diamino-6-(5'-triphosphoryl-3',4'-trihydroxy-2'-oxopentyl)-amino-4-oxopyrimidine (R05048, EC 3.5.4.16). Catalysed by GTP cyclohydrolase IB: NMV_1593.
(4) 2,5-Diamino-6-(5'-triphosphoryl-3',4'-trihydroxy-2'-oxopentyl)-amino-4-oxopyrimidine => 7,8-Dihydroneopterin 3'-triphosphate. 7,8-Dihydroneopterin 3'-triphosphate + H2O <=> 2,5-Diamino-6-(5'-triphosphoryl-3',4'-trihydroxy-2'-oxopentyl)-amino-4-oxopyrimidine (R04639, EC 3.5.4.16). Catalysed by GTP cyclohydrolase IB: NMV_1593.
(5) 7,8-Dihydroneopterin 3'-triphosphate => Dihydroneopterin phosphate. 7,8-Dihydroneopterin 3'-triphosphate + H2O <=> Dihydroneopterin phosphate + Diphosphate (R04638, EC 3.6.1.67). Catalysed by dihydroneopterin triphosphate diphosphatase: ntpA (NMV_1767).
(6) Dihydroneopterin phosphate => 7,8-Dihydroneopterin. Reaction R04621. No gene is listed for this step.
(7) 7,8-Dihydroneopterin => 6-(Hydroxymethyl)-7,8-dihydropterin. 7,8-Dihydroneopterin <=> Glycolaldehyde + 6-(Hydroxymethyl)-7,8-dihydropterin (R03504, EC 4.1.2.25). Catalysed by 7,8-dihydroneopterin aldolase/epimerase/oxygenase: folB (NMV_1332).
(8) 6-(Hydroxymethyl)-7,8-dihydropterin => 6-Hydroxymethyl-7,8-dihydropterin diphosphate. ATP + 6-(Hydroxymethyl)-7,8-dihydropterin <=> AMP + 6-Hydroxymethyl-7,8-dihydropterin diphosphate (R03503, EC 2.7.6.3). Catalysed by 2-amino-4-hydroxy-6-hydroxymethyldihydropteridine diphosphokinase: folK (NMV_1650).
(9) From the product of step 7: 6-(Hydroxymethyl)-7,8-dihydropterin => Dihydropteroate. 6-(Hydroxymethyl)-7,8-dihydropterin + 4-Aminobenzoate <=> Dihydropteroate + H2O (R03066, EC 2.5.1.15). Catalysed by dihydropteroate synthase: folP (NMV_0679).
(10) From the product of step 8: 6-Hydroxymethyl-7,8-dihydropterin diphosphate => Dihydropteroate. 6-Hydroxymethyl-7,8-dihydropterin diphosphate + 4-Aminobenzoate <=> Diphosphate + Dihydropteroate (R03067, EC 2.5.1.15). Catalysed by dihydropteroate synthase: folP.
(11) Dihydropteroate => Dihydrofolate. ATP + Dihydropteroate + L-Glutamate <=> ADP + Orthophosphate + Dihydrofolate (R02237, EC 6.3.2.12, 6.3.2.17). Catalysed by dihydrofolate synthase / folylpolyglutamate synthase: folC (NMV_1706).
(12) Dihydrofolate <=> Tetrahydrofolate. Tetrahydrofolate + NAD+ <=> Dihydrofolate + NADH + H+ (R00936, EC 1.5.1.3). Catalysed by dihydrofolate reductase: folA (NMV_0342). Alternatively: Tetrahydrofolate + NADP+ <=> Dihydrofolate + NADPH + H+ (R00939, EC 1.5.1.3). Catalysed by dihydrofolate reductase: folA.

[PreQ1 biosynthesis, GTP => 7-Aminomethyl-7-deazaguanine (module M00988, complete in this genome)]
(1) GTP => Formamidopyrimidine nucleoside triphosphate. Reaction R00428 (NMV_1593), as in step 1 of module M00126.
(2) Formamidopyrimidine nucleoside triphosphate => 2,5-Diaminopyrimidine nucleoside triphosphate. Reaction R05046 (NMV_1593), as in step 2 of module M00126.
(3) 2,5-Diaminopyrimidine nucleoside triphosphate => 2,5-Diamino-6-(5'-triphosphoryl-3',4'-trihydroxy-2'-oxopentyl)-amino-4-oxopyrimidine. Reaction R05048 (NMV_1593), as in step 3 of module M00126.
(4) 2,5-Diamino-6-(5'-triphosphoryl-3',4'-trihydroxy-2'-oxopentyl)-amino-4-oxopyrimidine => 7,8-Dihydroneopterin 3'-triphosphate. Reaction R04639 (NMV_1593), as in step 4 of module M00126.
(5) 7,8-Dihydroneopterin 3'-triphosphate => 6-Carboxy-5,6,7,8-tetrahydropterin. 7,8-Dihydroneopterin 3'-triphosphate + H2O <=> 6-Carboxy-5,6,7,8-tetrahydropterin + Acetaldehyde + Triphosphate (R09959, EC 4.1.2.50). Catalysed by 6-pyruvoyltetrahydropterin/6-carboxytetrahydropterin synthase: NMV_1901.
(6) 6-Carboxy-5,6,7,8-tetrahydropterin => 7-Carboxy-7-carbaguanine. 6-Carboxy-5,6,7,8-tetrahydropterin <=> 7-Carboxy-7-carbaguanine + Ammonia (R10002, EC 4.3.99.3). Catalysed by 7-carboxy-7-deazaguanine synthase: NMV_1899.
(7) 7-Carboxy-7-carbaguanine => 7-Cyano-7-carbaguanine. 2 ATP + Ammonia + 7-Carboxy-7-carbaguanine <=> 2 AMP + 2 Diphosphate + 7-Cyano-7-carbaguanine (R09978, EC 6.3.4.20). Catalysed by 7-cyano-7-deazaguanine synthase: NMV_1903.
(8) 7-Cyano-7-carbaguanine => 7-Aminomethyl-7-carbaguanine. 7-Aminomethyl-7-carbaguanine + 2 NADP+ <=> 7-Cyano-7-carbaguanine + 2 NADPH + 2 H+ (R07605, EC 1.7.1.13). Catalysed by 7-cyano-7-deazaguanine reductase: NMV_0351.

[Further reactions]
  GTP => 2,5-Diamino-6-(5-phospho-D-ribosylamino)pyrimidin-4(3H)-one. GTP + 4 H2O <=> Formate + 2,5-Diamino-6-(5-phospho-D-ribosylamino)pyrimidin-4(3H)-one + 2 Orthophosphate (R00425, EC 3.5.4.25). Catalysed by GTP cyclohydrolase II: ribA (NMV_1174); 3,4-dihydroxy 2-butanone 4-phosphate synthase / GTP cyclohydrolase II: ribAB (NMV_1171).
  7,8-Dihydroneopterin 3'-triphosphate => 6-Pyruvoyltetrahydropterin. 7,8-Dihydroneopterin 3'-triphosphate <=> 6-Pyruvoyltetrahydropterin + Triphosphate (R04286, EC 4.2.3.12). Catalysed by 6-pyruvoyltetrahydropterin/6-carboxytetrahydropterin synthase: NMV_1901.
  7,8-Dihydroneopterin => 7,8-Dihydroxanthopterin. 7,8-Dihydroneopterin + Oxygen <=> 7,8-Dihydroxanthopterin + Formate + Glycolaldehyde (R11037, EC 1.13.11.81). Catalysed by 7,8-dihydroneopterin aldolase/epimerase/oxygenase: folB.
  7,8-Dihydroneopterin <=> 7,8-Dihydromonapterin (R11073, EC 5.1.99.8). Catalysed by 7,8-dihydroneopterin aldolase/epimerase/oxygenase: folB.
  Dihydrofolate <=> Folate. Dihydrofolate + NAD+ <=> Folate + NADH + H+ (R02235, EC 1.5.1.3). Catalysed by dihydrofolate reductase: folA.
  Folate => Tetrahydrofolate. Tetrahydrofolate + 2 NAD+ <=> Folate + 2 NADH + 2 H+ (R00937, EC 1.5.1.3). Catalysed by dihydrofolate reductase: folA.
  Tetrahydrofolate <=> THF-L-glutamate. ATP + Tetrahydrofolate + L-Glutamate <=> ADP + Orthophosphate + THF-L-glutamate (R00942, EC 6.3.2.17). Catalysed by dihydrofolate synthase / folylpolyglutamate synthase: folC.
  Folate => Tetrahydrofolate. Tetrahydrofolate + 2 NADP+ <=> Folate + 2 NADPH + 2 H+ (R00940, EC 1.5.1.3). Catalysed by dihydrofolate reductase: folA.
  Dihydrofolate <=> Folate. Dihydrofolate + NADP+ <=> Folate + NADPH + H+ (R02236, EC 1.5.1.3). Catalysed by dihydrofolate reductase: folA.
  7,8-Dihydrobiopterin => Tetrahydrobiopterin. Tetrahydrobiopterin + NADP+ <=> 7,8-Dihydrobiopterin + NADPH + H+ (R11765, EC 1.5.1.3). Catalysed by dihydrofolate reductase: folA.
  Molybdoenzyme molybdenum cofactor => Guanylyl molybdenum cofactor. Molybdoenzyme molybdenum cofactor + GTP <=> Guanylyl molybdenum cofactor + Diphosphate (R11581, EC 2.7.7.77). Catalysed by molybdenum cofactor guanylyltransferase: NMV_1181.
  Chorismate => 4-Amino-4-deoxychorismate. Chorismate + L-Glutamine <=> 4-Amino-4-deoxychorismate + L-Glutamate (R01716, EC 2.6.1.85). Catalysed by para-aminobenzoate synthetase / 4-amino-4-deoxychorismate lyase: NMV_2167.
  4-Amino-4-deoxychorismate => 4-Aminobenzoate. 4-Amino-4-deoxychorismate <=> 4-Aminobenzoate + Pyruvate (R05553, EC 4.1.3.38). Catalysed by para-aminobenzoate synthetase / 4-amino-4-deoxychorismate lyase: NMV_2167.
  THF-polyglutamate <=> THF-polyglutamate. ATP + THF-polyglutamate(n) + L-Glutamate <=> ADP + Orthophosphate + THF-polyglutamate(n+1) (R04241, EC 6.3.2.17). Catalysed by dihydrofolate synthase / folylpolyglutamate synthase: folC.

[Modules complete in this genome]
  Tetrahydrofolate biosynthesis, GTP => THF (M00126)
  PreQ1 biosynthesis, GTP => 7-Aminomethyl-7-deazaguanine (M00988)
